One subsystem of Model Exported from COBRA Toolbox (emilpaulitz/PCM), a genome-scale metabolic model of an organism or community that the file does not name: 4 reactions and 2 genes.

1. isopentenyl-diphosphate Delta3-Delta2-isomerase, EC 5.3.3.2
   [PR0101] Isopentenyl_diphosphate + 0.000255333 prot_G00948 -> Dimethylallyl_diphosphate  (chloroplast)
   Genes: ATKyr_1_3G11860

2. isopentenyl-diphosphate Delta3-Delta2-isomerase (reversible), EC 5.3.3.2
   Dimethylallyl_diphosphate + 0.000255333 prot_G00948 -> [PR0101] Isopentenyl_diphosphate  (chloroplast)
   Genes: ATKyr_1_3G11860

3. isopentenyl-diphosphate Delta3-Delta2-isomerase, EC 5.3.3.2
   [PR0101] Isopentenyl_diphosphate + 0.000257832 prot_G01283 -> Dimethylallyl_diphosphate  (chloroplast)
   Genes: ATKyr_1_5G24120

4. isopentenyl-diphosphate Delta3-Delta2-isomerase (reversible), EC 5.3.3.2
   Dimethylallyl_diphosphate + 0.000257832 prot_G01283 -> [PR0101] Isopentenyl_diphosphate  (chloroplast)
   Genes: ATKyr_1_5G24120

Subsystem: MetaCyc:mevalonate pathway I (eukaryotes and bacteria)